One subsystem of myb71 (jotech/gapseq), a genome-scale metabolic model of an organism or community that the file does not name: 89 reactions and 29 genes.

reaction | equation | compartment | EC | gene rule | PMID
L-Leucine:2-oxoglutarate aminotransferase | 2-Oxoglutarate + L-Leucine <=> L-Glutamate + 4MOP | cytosol | 2.6.1.42 | MYb71_1_1844 or MYb71_3_143 or MYb71_3_69 | -
L-Valine:2-oxoglutarate aminotransferase | 2-Oxoglutarate + L-Valine <=> L-Glutamate + 3-Methyl-2-oxobutanoate | cytosol | 2.6.1.42 | MYb71_1_1844 or MYb71_3_143 or MYb71_3_69 | -
L-Isoleucine:2-oxoglutarate aminotransferase | 2-Oxoglutarate + L-Isoleucine <=> L-Glutamate + 3MOP | cytosol | 2.6.1.42 | MYb71_1_1844 or MYb71_3_143 or MYb71_3_69 | -
(S)-3-methyl-2-oxopentanoate:NAD+ 2-oxidoreductase (CoA-methylbutanoylating) | NAD + CoA + 3MOP => CO2 + NADH + 2-Methylbutyryl-CoA | cytosol | 1.2.1.25 | (MYb71_1_1456 or MYb71_1_910 or MYb71_2_1327 or MYb71_2_709) and MYb71_1_2496 | -
3-methyl-2-oxobutanoate:NAD+ oxidoreductase (CoA-mehtylpropanoylating) | NAD + CoA + 3-Methyl-2-oxobutanoate => CO2 + NADH + Isobutyryl-CoA | cytosol | 1.2.1.25 | (MYb71_1_1456 or MYb71_1_910 or MYb71_2_1327 or MYb71_2_709) and MYb71_1_2496 | -
4-methyl-2-oxopentanoate:NAD+ oxidoreductase (CoA-mehtylpropanoylating) | NAD + CoA + 4MOP => CO2 + NADH + Isovaleryl-CoA | cytosol | 1.2.1.25 | (MYb71_1_1456 or MYb71_1_910 or MYb71_2_1327 or MYb71_2_709) and MYb71_1_2496 | -
Dodecanoyl-[acyl-carrier protein]:malonyl-CoA C-acyltransferase(decarboxylating, oxoacyl- and enoyl-reducing) | H+ + NADH + (2E)-Dodecenoyl-[acp] => NAD + Dodecanoyl-ACP | cytosol | 2.3.1.85, 2.3.1.86 | MYb71_1_1340 or MYb71_1_2721 or MYb71_1_309 or MYb71_1_470 or MYb71_1_622 or MYb71_1_947 or MYb71_2_1190 or MYb71_2_772 or MYb71_3_230 | -
dodecanoyl-[acyl-carrier-protein]:malonyl-[acyl-carrier-protein] C-acyltransferase (decarboxylating) | H+ + Dodecanoyl-ACP + Malonyl-acyl-carrierprotein- => CO2 + 3-oxotetradecanoyl-acp + ACP | cytosol | 2.3.1.179, 2.3.1.41 | MYb71_1_1068 or MYb71_1_1340 or MYb71_1_2722 or MYb71_1_309 or MYb71_1_509 or MYb71_1_622 or MYb71_1_866 or MYb71_1_947 or MYb71_2_1190 or MYb71_2_1919 or MYb71_2_63 or MYb71_2_772 or MYb71_3_230 | -
(3R)-3-Hydroxytetradecanoyl-[acyl-carrier-protein]:NADP+ oxidoreductase | NADP + HMA <=> H+ + NADPH + 3-oxotetradecanoyl-acp | cytosol | 2.3.1.85, 2.3.1.86 | MYb71_1_1340 or MYb71_1_309 or MYb71_1_622 or MYb71_1_947 or MYb71_2_1190 or MYb71_2_772 or MYb71_3_230 | -
Dodecanoyl-[acyl-carrier-protein] hydrolase | H2O + Dodecanoyl-ACP => H+ + ACP + ddca | cytosol | 3.1.2.21 | MYb71_1_225 or MYb71_1_2509 or MYb71_1_398 or MYb71_2_321 | -
(3R)-3-Hydroxybutanoyl-[acyl-carrier-protein] hydro-lyase | (R)-3-Hydroxybutanoyl-[acyl-carrier protein] => H2O + But-2-enoyl-[acyl-carrier protein] | cytosol | 4.2.1.59 | MYb71_1_1479 or MYb71_1_2723 | -
Butyryl-[acyl-carrier protein]:malonyl-CoA C-acyltransferase(decarboxylating, oxoacyl- and enoyl-reducing) | H+ + NADH + But-2-enoyl-[acyl-carrier protein] => NAD + Butyryl-ACP | cytosol | 2.3.1.85, 2.3.1.86 | MYb71_1_1340 or MYb71_1_2721 or MYb71_1_309 or MYb71_1_470 or MYb71_1_622 or MYb71_1_947 or MYb71_2_1190 or MYb71_2_772 or MYb71_3_230 | -
butyryl-[acyl-carrier protein]:malonyl-[acyl-carrier-protein] C-acyltransferase (decarboxylating) | H+ + Butyryl-ACP + Malonyl-acyl-carrierprotein- => CO2 + 3-Oxohexanoyl-[acp] + ACP | cytosol | 2.3.1.179, 2.3.1.41 | MYb71_1_1068 or MYb71_1_1340 or MYb71_1_2722 or MYb71_1_309 or MYb71_1_509 or MYb71_1_622 or MYb71_1_866 or MYb71_1_947 or MYb71_2_1190 or MYb71_2_1919 or MYb71_2_63 or MYb71_2_772 or MYb71_3_230 | -
(3R)-3-Hydroxyhexanoyl-[acyl-carrier-protein]:NADP+ oxidoreductase | NADP + D-3-Hydroxyhexanoyl-[acp] <=> H+ + NADPH + 3-Oxohexanoyl-[acp] | cytosol | 2.3.1.85, 2.3.1.86 | MYb71_1_1340 or MYb71_1_309 or MYb71_1_622 or MYb71_1_947 or MYb71_2_1190 or MYb71_2_772 or MYb71_3_230 | -
Butyryl-[acyl-carrier protein]:malonyl-CoA C-acyltransferase(decarboxylating, oxoacyl- and enoyl-reducing and thioester-hydrolysing) | H+ + NADPH + But-2-enoyl-[acyl-carrier protein] => NADP + Butyryl-ACP | cytosol | 1.3.1.10, 1.3.1.104, 1.3.1.39 | MYb71_1_2721 or MYb71_1_470 | -
3-hydroxyacyl-[acyl-carrier-protein] dehydratase (n-C4:0) | (R)-3-Hydroxyacyl-[acyl-carrier protein] <=> H2O + But-2-enoyl-[acyl-carrier protein] | cytosol | 4.2.1.59 | MYb71_1_1479 or MYb71_1_2723 | -
(3R)-3-Hydroxybutanoyl-[acyl-carrier-protein] hydro-lyase | D-3-Hydroxyhexanoyl-[acp] <=> H2O + (2E)-Hexenoyl-[acp] | cytosol | 2.3.1.85, 2.3.1.86 | MYb71_1_1340 or MYb71_1_1479 or MYb71_1_2723 or MYb71_1_309 or MYb71_1_622 or MYb71_1_947 or MYb71_2_1190 or MYb71_2_772 or MYb71_3_230 | -
Hexanoyl-[acyl-carrier protein]:malonyl-CoA C-acyltransferase(decarboxylating, oxoacyl- and enoyl-reducing) | H+ + NADH + (2E)-Hexenoyl-[acp] => NAD + Hexanoyl-ACP | cytosol | 2.3.1.85, 2.3.1.86 | MYb71_1_1340 or MYb71_1_2721 or MYb71_1_309 or MYb71_1_470 or MYb71_1_622 or MYb71_1_947 or MYb71_2_1190 or MYb71_2_772 or MYb71_3_230 | -
hexanoyl-[acyl-carrier protein]:malonyl-[acyl-carrier-protein] C-acyltransferase (decarboxylating) | H+ + Hexanoyl-ACP + Malonyl-acyl-carrierprotein- => CO2 + 3-oxooctanoyl-acp + ACP | cytosol | 2.3.1.179, 2.3.1.41 | MYb71_1_1068 or MYb71_1_1340 or MYb71_1_2722 or MYb71_1_309 or MYb71_1_509 or MYb71_1_622 or MYb71_1_866 or MYb71_1_947 or MYb71_2_1190 or MYb71_2_1919 or MYb71_2_63 or MYb71_2_772 or MYb71_3_230 | -
(3R)-3-Hydroxyoctanoyl-[acyl-carrier-protein]:NADP+ oxidoreductase | NADP + (R)-3-Hydroxyoctanoyl-[acyl-carrier protein] <=> H+ + NADPH + 3-oxooctanoyl-acp | cytosol | 2.3.1.85, 2.3.1.86 | MYb71_1_1340 or MYb71_1_309 or MYb71_1_622 or MYb71_1_947 or MYb71_2_1190 or MYb71_2_772 or MYb71_3_230 | -
Hexanoyl-[acyl-carrier protein]:oxoacyl- and enoyl-reducing and thioester-hydrolysing) | H+ + NADPH + (2E)-Hexenoyl-[acp] => NADP + Hexanoyl-ACP | cytosol | 2.3.1.85, 2.3.1.86 | MYb71_1_1340 or MYb71_1_2721 or MYb71_1_309 or MYb71_1_470 or MYb71_1_622 or MYb71_1_947 or MYb71_2_1190 or MYb71_2_772 or MYb71_3_230 | -
(3R)-3-Hydroxypalmitoyl-[acyl-carrier-protein] hydro-lyase | R-3-hydroxypalmitoyl-acyl-carrierprotein- <=> H2O + (2E)-Hexadecenoyl-[acp] | cytosol | 2.3.1.85, 2.3.1.86 | MYb71_1_1340 or MYb71_1_1479 or MYb71_1_2723 or MYb71_1_309 or MYb71_1_622 or MYb71_1_947 or MYb71_2_1190 or MYb71_2_772 or MYb71_3_230 | -
Hexadecanoyl-[acyl-carrier protein]:malonyl-CoA C-acyltransferase(decarboxylating, oxoacyl- and enoyl-reducing) | H+ + NADH + (2E)-Hexadecenoyl-[acp] => NAD + hexadecanoyl-acp | cytosol | 2.3.1.85, 2.3.1.86 | MYb71_1_1340 or MYb71_1_2721 or MYb71_1_309 or MYb71_1_470 or MYb71_1_622 or MYb71_1_947 or MYb71_2_1190 or MYb71_2_772 or MYb71_3_230 | -
Hexadecanoyl-[acyl-carrier protein:malonyl-CoA C-acyltransferase(decarboxylating, oxoacyl- and enoyl-reducing and thioester-hydrolysing) | H+ + NADPH + (2E)-Hexadecenoyl-[acp] => NADP + hexadecanoyl-acp | cytosol | 2.3.1.85, 2.3.1.86 | MYb71_1_1340 or MYb71_1_2721 or MYb71_1_309 or MYb71_1_470 or MYb71_1_622 or MYb71_1_947 or MYb71_2_1190 or MYb71_2_772 or MYb71_3_230 | -
trans hexadecenoyl-[acp] reductase | H+ + NADH + (2E)-Hexadecenoyl-[acp] => NAD + Palmitoyl-ACP | cytosol | 1.3.1.9 | MYb71_1_2721 or MYb71_1_470 | -
trans hexadecenoyl-[acp] reductase (NADPH, B-specific) | H+ + NADPH + (2E)-Hexadecenoyl-[acp] <=> NADP + Palmitoyl-ACP | cytosol | 1.3.1.10, 1.3.1.104, 1.3.1.39 | MYb71_1_2721 or MYb71_1_470 | -
(3R)-3-Hydroxybutanoyl-[acyl-carrier-protein] hydro-lyase | (R)-3-Hydroxyoctanoyl-[acyl-carrier protein] => H2O + (2E)-Octenoyl-[acp] | cytosol | 2.3.1.85, 2.3.1.86 | MYb71_1_1340 or MYb71_1_1479 or MYb71_1_2723 or MYb71_1_309 or MYb71_1_622 or MYb71_1_947 or MYb71_2_1190 or MYb71_2_772 or MYb71_3_230 | -
Octanoyl-[acyl-carrier protein]:malonyl-CoA C-acyltransferase(decarboxylating, oxoacyl- and enoyl-reducing) | H+ + NADH + (2E)-Octenoyl-[acp] => NAD + Octanoyl-ACP | cytosol | 2.3.1.85, 2.3.1.86 | MYb71_1_1340 or MYb71_1_2721 or MYb71_1_309 or MYb71_1_470 or MYb71_1_622 or MYb71_1_947 or MYb71_2_1190 or MYb71_2_772 or MYb71_3_230 | -
Octanoyl-[acyl-carrier protein]:malonyl-[acyl-carrier-protein] C-acyltransferase (decarboxylating) | H+ + Octanoyl-ACP + Malonyl-acyl-carrierprotein- => CO2 + 3-oxodecanoyl-acp + ACP | cytosol | 2.3.1.179, 2.3.1.41 | MYb71_1_1068 or MYb71_1_1340 or MYb71_1_2722 or MYb71_1_309 or MYb71_1_509 or MYb71_1_622 or MYb71_1_866 or MYb71_1_947 or MYb71_2_1190 or MYb71_2_1919 or MYb71_2_63 or MYb71_2_772 or MYb71_3_230 | -
(3R)-3-Hydroxydecanoyl-[acyl-carrier-protein]:NADP+ oxidoreductase | H+ + NADPH + 3-oxodecanoyl-acp => NADP + (R)-3-Hydroxydecanoyl-[acyl-carrier protein] | cytosol | 2.3.1.85, 2.3.1.86 | MYb71_1_1340 or MYb71_1_309 or MYb71_1_622 or MYb71_1_947 or MYb71_2_1190 or MYb71_2_772 or MYb71_3_230 | -
(3R)-3-Hydroxybutanoyl-[acyl-carrier-protein] hydro-lyase | (R)-3-Hydroxydecanoyl-[acyl-carrier protein] <=> H2O + (2E)-Decenoyl-[acp] | cytosol | 2.3.1.85, 2.3.1.86 | MYb71_1_1340 or MYb71_1_1479 or MYb71_1_2723 or MYb71_1_309 or MYb71_1_622 or MYb71_1_947 or MYb71_2_1190 or MYb71_2_772 or MYb71_3_230 | -
Decanoyl-[acyl-carrier protein]:malonyl-CoA C-acyltransferase(decarboxylating, oxoacyl- and enoyl-reducing) | H+ + NADH + (2E)-Decenoyl-[acp] => NAD + Decanoyl-ACP | cytosol | 2.3.1.85, 2.3.1.86 | MYb71_1_1340 or MYb71_1_2721 or MYb71_1_309 or MYb71_1_470 or MYb71_1_622 or MYb71_1_947 or MYb71_2_1190 or MYb71_2_772 or MYb71_3_230 | -
Decanoyl-[acyl-carrier protein]:malonyl-[acyl-carrier-protein] C-acyltransferase (decarboxylating) | H+ + Decanoyl-ACP + Malonyl-acyl-carrierprotein- => CO2 + 3-oxododecanoyl-acp + ACP | cytosol | 2.3.1.179, 2.3.1.41 | MYb71_1_1068 or MYb71_1_1340 or MYb71_1_2722 or MYb71_1_309 or MYb71_1_509 or MYb71_1_622 or MYb71_1_866 or MYb71_1_947 or MYb71_2_1190 or MYb71_2_1919 or MYb71_2_63 or MYb71_2_772 or MYb71_3_230 | -
(3R)-3-Hydroxydodecanoyl-[acyl-carrier-protein]:NADP+ oxidoreductase | NADP + D-3-Hydroxydodecanoyl-[acp] <=> H+ + NADPH + 3-oxododecanoyl-acp | cytosol | 2.3.1.85, 2.3.1.86 | MYb71_1_1340 or MYb71_1_309 or MYb71_1_622 or MYb71_1_947 or MYb71_2_1190 or MYb71_2_772 or MYb71_3_230 | -
fatty-acyl-ACP hydrolase | H2O + Decanoyl-ACP => H+ + ACP + Decanoate | cytosol | 3.1.2.14 | - | -
Decanoyl-[acyl-carrier protein]:malonyl-CoA C-acyltransferase(decarboxylating, oxoacyl- and enoyl-reducing and thioester-hydrolysing) | H+ + NADPH + (2E)-Decenoyl-[acp] => NADP + Decanoyl-ACP | cytosol | 2.3.1.85, 2.3.1.86 | MYb71_1_1340 or MYb71_1_2721 or MYb71_1_309 or MYb71_1_470 or MYb71_1_622 or MYb71_1_947 or MYb71_2_1190 or MYb71_2_772 or MYb71_3_230 | -
fatty-acyl-ACP hydrolase | H2O + Octanoyl-ACP => H+ + ACP + octanoate | cytosol | 3.1.2.14 | - | -
Octanoyl-[acyl-carrier protein]:malonyl-CoA C-acyltransferase(decarboxylating, oxoacyl- and enoyl-reducing and thioester-hydrolysing) | H+ + NADPH + (2E)-Octenoyl-[acp] => NADP + Octanoyl-ACP | cytosol | 2.3.1.85, 2.3.1.86 | MYb71_1_1340 or MYb71_1_2721 or MYb71_1_309 or MYb71_1_470 or MYb71_1_622 or MYb71_1_947 or MYb71_2_1190 or MYb71_2_772 or MYb71_3_230 | -
(3R)-3-Hydroxypalmitoyl-[acyl-carrier-protein] hydro-lyase | HMA <=> H2O + (2E)-Tetradecenoyl-[acp] | cytosol | 2.3.1.85, 2.3.1.86 | MYb71_1_1340 or MYb71_1_1479 or MYb71_1_2723 or MYb71_1_309 or MYb71_1_622 or MYb71_1_947 or MYb71_2_1190 or MYb71_2_772 or MYb71_3_230 | -
Tetradecanoyl-[acyl-carrier protein]:malonyl-CoA C-acyltransferase(decarboxylating, oxoacyl- and enoyl-reducing) | H+ + NADH + (2E)-Tetradecenoyl-[acp] => NAD + Myristoyl-ACP | cytosol | 2.3.1.85, 2.3.1.86 | MYb71_1_1340 or MYb71_1_2721 or MYb71_1_309 or MYb71_1_470 or MYb71_1_622 or MYb71_1_947 or MYb71_2_1190 or MYb71_2_772 or MYb71_3_230 | -
Tetradecanoyl-[acyl-carrier protein]:malonyl-[acyl-carrier-protein] C-acyltransferase (decarboxylating) | H+ + Myristoyl-ACP + Malonyl-acyl-carrierprotein- => CO2 + 3-oxohexadecanoyl-acp + ACP | cytosol | 2.3.1.179, 2.3.1.41 | MYb71_1_1068 or MYb71_1_1340 or MYb71_1_2722 or MYb71_1_309 or MYb71_1_509 or MYb71_1_622 or MYb71_1_866 or MYb71_1_947 or MYb71_2_1190 or MYb71_2_1919 or MYb71_2_63 or MYb71_2_772 or MYb71_3_230 | -
(3R)-3-Hydroxypalmitoyl-[acyl-carrier-protein]:NADP+ oxidoreductase | NADP + R-3-hydroxypalmitoyl-acyl-carrierprotein- <=> H+ + NADPH + 3-oxohexadecanoyl-acp | cytosol | 2.3.1.85, 2.3.1.86 | MYb71_1_1340 or MYb71_1_309 or MYb71_1_622 or MYb71_1_947 or MYb71_2_1190 or MYb71_2_772 or MYb71_3_230 | -
fatty-acyl-ACP hydrolase | H2O + Myristoyl-ACP => H+ + ACP + Myristic acid | cytosol | 3.1.2.14 | - | -
Tetradecanoyl-[acyl-carrier protein]:malonyl-CoA C-acyltransferase(decarboxylating, oxoacyl- and enoyl-reducing and thioester-hydrolysing) | H+ + NADPH + (2E)-Tetradecenoyl-[acp] => NADP + Myristoyl-ACP | cytosol | 2.3.1.85, 2.3.1.86 | MYb71_1_1340 or MYb71_1_2721 or MYb71_1_309 or MYb71_1_470 or MYb71_1_622 or MYb71_1_947 or MYb71_2_1190 or MYb71_2_772 or MYb71_3_230 | -
(3R)-3-Hydroxybutanoyl-[acyl-carrier protein]:NADP+ oxidoreductase | NADP + (R)-3-Hydroxybutanoyl-[acyl-carrier protein] <=> H+ + NADPH + Acetoacetyl-ACP | cytosol | 2.3.1.85, 2.3.1.86 | MYb71_1_1340 or MYb71_1_309 or MYb71_1_622 or MYb71_1_947 or MYb71_2_1190 or MYb71_2_772 or MYb71_3_230 | -
Acyl-[acyl-carrier-protein]:malonyl-[acyl-carrier-protein] C-acyltransferase (decarboxylating) | H+ + Malonyl-acyl-carrierprotein- + Acetyl-ACP => CO2 + Acetoacetyl-ACP + ACP | cytosol | 2.3.1.179, 2.3.1.41 | MYb71_1_1068 or MYb71_1_1340 or MYb71_1_2722 or MYb71_1_309 or MYb71_1_509 or MYb71_1_622 or MYb71_1_866 or MYb71_1_947 or MYb71_2_1190 or MYb71_2_1919 or MYb71_2_63 or MYb71_2_772 or MYb71_3_230 | -
Dodecanoyl-[acyl-carrier protein]: malonyl-CoA C-acyltransferase(decarboxylating, oxoacyl- and enoyl-reducing and thioester-hydrolysing) | H+ + NADPH + (2E)-Dodecenoyl-[acp] => NADP + Dodecanoyl-ACP | cytosol | 2.3.1.85, 2.3.1.86 | MYb71_1_1340 or MYb71_1_2721 or MYb71_1_309 or MYb71_1_470 or MYb71_1_622 or MYb71_1_947 or MYb71_2_1190 or MYb71_2_772 or MYb71_3_230 | -
4-methyl-3-oxo-hexanoyl-ACP:NADP+ oxidoreductase | H+ + NADPH + 4-methyl-3-oxo-hexanoyl-ACP <=> NADP + 4-methyl-3-hydroxy-hexanoyl-ACP | cytosol | 1.1.1.100 | - | -
6-methyl-3-oxo-octanoyl-ACP:NADP+ oxidoreductase | H+ + NADPH + 6-methyl-3-oxo-octanoyl-ACP <=> NADP + 6-methyl-3-hydroxy-octanoyl-ACP | cytosol | 1.1.1.100 | - | -
8-methyl-3-oxo-decanoyl-ACP:NADP+ oxidoreductase | H+ + NADPH + 8-methyl-3-oxo-decanoyl-ACP <=> NADP + 8-methyl-3-hydroxy-decanoyl-ACP | cytosol | 1.1.1.100 | - | -
10-methyl-3-oxo-dodecanoyl-ACP:NADP+ oxidoreductase | H+ + NADPH + 10-methyl-3-oxo-dodecanoyl-ACP <=> NADP + 10-methyl-3-hydroxy-dodecanoyl-ACP | cytosol | 1.1.1.100 | - | -
12-methyl-3-oxo-tetra-decanoyl-ACP:NADP+ oxidoreductase | H+ + NADPH + 12-methyl-3-oxo-tetra-decanoyl-ACP <=> NADP + 12-methyl-3-hydroxy-tetra-decanoyl-ACP | cytosol | 1.1.1.100 | - | -
14-methyl-3-oxo-hexa-decanoyl-ACP:NADP+ oxidoreductase | H+ + NADPH + 14-methyl-3-oxo-hexa-decanoyl-ACP <=> NADP + 14-methyl-3-hydroxy-hexa-decanoyl-ACP | cytosol | 1.1.1.100 | - | -
5-methyl-3-oxo-hexanoyl-ACP:NADP+ oxidoreductase | H+ + NADPH + 5-methyl-3-oxo-hexanoyl-ACP <=> NADP + 5-methyl-3-hydroxy-hexanoyl-ACP | cytosol | 1.1.1.100 | - | -
7-methyl-3-oxo-octanoyl-ACP:NADP+ oxidoreductase | H+ + NADPH + 7-methyl-3-oxo-octanoyl-ACP <=> NADP + 7-methyl-3-hydroxy-octanoyl-ACP | cytosol | 1.1.1.100 | - | -
9-methyl-3-oxo-decanoyl-ACP:NADP+ oxidoreductase | H+ + NADPH + 9-methyl-3-oxo-decanoyl-ACP <=> NADP + 9-methyl-3-hydroxy-decanoyl-ACP | cytosol | 1.1.1.100 | - | -
11-methyl-3-oxo-dodecanoyl-ACP:NADP+ oxidoreductase | H+ + NADPH + 11-methyl-3-oxo-dodecanoyl-ACP <=> NADP + 11-methyl-3-hydroxy-dodecanoyl-ACP | cytosol | 1.1.1.100 | - | -
13-methyl-3-oxo-tetra-decanoyl-ACP:NADP+ oxidoreductase | H+ + NADPH + 13-methyl-3-oxo-tetra-decanoyl-ACP <=> NADP + 13-methyl-3-hydroxy-tetra-decanoyl-ACP | cytosol | 1.1.1.100 | - | -
15-methyl-3-oxo-hexa-decanoyl-ACP:NADP+ oxidoreductase | H+ + NADPH + 15-methyl-3-oxo-hexa-decanoyl-ACP <=> NADP + 15-methyl-3-hydroxy-hexa-decanoyl-ACP | cytosol | 1.1.1.100 | - | -
4-methyl-3-oxo-pentanoyl-ACP:NADP+ oxidoreductase | H+ + NADPH + 4-methyl-3-oxo-pentanoyl-ACP <=> NADP + 4-methyl-3-hydroxy-pentanoyl-ACP | cytosol | 1.1.1.100 | - | -
6-methyl-3-oxo-heptanoyl-ACP:NADP+ oxidoreductase | H+ + NADPH + 6-methyl-3-oxo-heptanoyl-ACP <=> NADP + 6-methyl-3-hydroxy-heptanoyl-ACP | cytosol | 1.1.1.100 | - | -
8-methyl-3-oxo-nonanoyl-ACP:NADP+ oxidoreductase | H+ + NADPH + 8-methyl-3-oxo-nonanoyl-ACP <=> NADP + 8-methyl-3-hydroxy-nonanoyl-ACP | cytosol | 1.1.1.100 | - | -
10-methyl-3-oxo-undecanoyl-ACP:NADP+ oxidoreductase | H+ + NADPH + 10-methyl-3-oxo-undecanoyl-ACP <=> NADP + 10-methyl-3-hydroxy-undecanoyl-ACP | cytosol | 1.1.1.100 | - | -
12-methyl-3-oxo-tridecanoyl-ACP:NADP+ oxidoreductase | H+ + NADPH + 12-methyl-3-oxo-tridecanoyl-ACP <=> NADP + 12-methyl-3-hydroxy-tridecanoyl-ACP | cytosol | 1.1.1.100 | - | -
14-methyl-3-oxo-pentadecanoyl-ACP:NADP+ oxidoreductase | H+ + NADPH + 14-methyl-3-oxo-pentadecanoyl-ACP <=> NADP + 14-methyl-3-hydroxy-pentadecanoyl-ACP | cytosol | 1.1.1.100 | - | -
3-Hydroxyoctodecanoyl-ACP:NADP+ oxidoreductase | H+ + NADPH + 3-Oxooctodecanoyl-ACP <=> NADP + 3-Hydroxyoctodecanoyl-ACP | cytosol | 1.1.1.100 | - | -
acyl-[acyl-carrier-protein]:NAD+ oxidoreductase | H+ + NADH + trans-2,3-Dehydroacyl-[acyl-carrier protein] => NAD + Acyl-[acyl-carrier protein] | cytosol | 1.3.1.9 | MYb71_1_2721 or MYb71_1_470 | -
Acyl-[acyl-carrier protein]:NADP+ oxidoreductase (A-specific) | H+ + NADPH + trans-2,3-Dehydroacyl-[acyl-carrier protein] => NADP + Acyl-[acyl-carrier protein] | cytosol | 1.3.1.10, 1.3.1.104, 1.3.1.39 | MYb71_1_2721 or MYb71_1_470 | -
(3R)-3-Hydroxypalmitoyl-[acyl-carrier protein] hydro-lyase | R-3-hydroxypalmitoyl-acyl-carrierprotein- <=> H2O + 2-Hexadecenoyl-[acyl-carrier protein] | cytosol | 4.2.1.59 | MYb71_1_1479 or MYb71_1_2723 | -
rxn07579 | H+ + NADH + (2E)-Octadecenoyl-[acp] => NAD + Stearoyl-[acyl-carrier protein] | cytosol | 1.3.1.9 | MYb71_1_2721 or MYb71_1_470 | -
3-oxoacyl-[acyl-carrier-protein] reductase (n-C12:1) | H+ + NADPH + 3-oxo-cis-dodec-5-enoyl-[acyl-carrier protein] <=> NADP + (R)-3-hydroxy-cis-dodec-5-enoyl-[acyl-carrier protein] | cytosol | 1.1.1.100 | - | -
3-hydroxyacyl-[acyl-carrier-protein] dehydratase (n-C12:1) | (R)-3-hydroxy-cis-dodec-5-enoyl-[acyl-carrier protein] => H2O + trans-3-cis-5-dodecenoyl-[acyl-carrier protein] | cytosol | 4.2.1.59 | MYb71_1_1479 or MYb71_1_2723 | -
enoyl-[acyl-carrier-protein] reductase (NADH) (n-C12:1) | H+ + NADH + trans-3-cis-5-dodecenoyl-[acyl-carrier protein] <=> NAD + cis-dodec-5-enoyl-[acyl-carrier protein] | cytosol | 1.3.1.9 | MYb71_1_2721 or MYb71_1_470 | -
enoyl-[acyl-carrier-protein] reductase (NADPH) (n-C12:1) | H+ + NADPH + trans-3-cis-5-dodecenoyl-[acyl-carrier protein] <=> NADP + cis-dodec-5-enoyl-[acyl-carrier protein] | cytosol | 1.3.1.10, 1.3.1.104, 1.3.1.39 | MYb71_1_2721 or MYb71_1_470 | -
3-oxoacyl-[acyl-carrier-protein] reductase (n-C14:1) | H+ + NADPH + 3-oxo-cis-myristol-7-eoyl-[acyl-carrier protein] <=> NADP + (R)-3-hydroxy-cis-myristol-7-eoyl-[acyl-carrier protein] | cytosol | 1.1.1.100 | - | -
3-hydroxyacyl-[acyl-carrier-protein] dehydratase (n-C14:1) | (R)-3-hydroxy-cis-myristol-7-eoyl-[acyl-carrier protein] => H2O + trans-3-cis-7-myristoleoyl-[acyl-carrier protein] | cytosol | 4.2.1.59 | MYb71_1_1479 or MYb71_1_2723 | -
enoyl-[acyl-carrier-protein] reductase (NADH) (n-C14:1) | H+ + NADH + trans-3-cis-7-myristoleoyl-[acyl-carrier protein] <=> NAD + Tetradecenoyl-ACP | cytosol | 1.3.1.9 | MYb71_1_2721 or MYb71_1_470 | -
enoyl-[acyl-carrier-protein] reductase (NADPH) (n-C14:1) | H+ + NADPH + trans-3-cis-7-myristoleoyl-[acyl-carrier protein] <=> NADP + Tetradecenoyl-ACP | cytosol | 1.3.1.10, 1.3.1.104, 1.3.1.39 | MYb71_1_2721 or MYb71_1_470 | -
3-oxoacyl-[acyl-carrier-protein] reductase (n-C16:1) | H+ + NADPH + 3-oxo-cis-palm-9-eoyl-[acyl-carrier protein] <=> NADP + (R)-3-hydroxy-cis-palm-9-eoyl-[acyl-carrier protein] | cytosol | 1.1.1.100 | - | -
3-hydroxyacyl-[acyl-carrier-protein] dehydratase (n-C16:1) | (R)-3-hydroxy-cis-palm-9-eoyl-[acyl-carrier protein] => H2O + trans-3-cis-9-palmitoleoyl-[acyl-carrier protein] | cytosol | 4.2.1.59 | MYb71_1_1479 or MYb71_1_2723 | -
enoyl-[acyl-carrier-protein] reductase (NADH) (n-C16:1) | H+ + NADH + trans-3-cis-9-palmitoleoyl-[acyl-carrier protein] <=> NAD + Hexadecenoyl-ACP | cytosol | 1.3.1.9 | MYb71_1_2721 or MYb71_1_470 | -
enoyl-[acyl-carrier-protein] reductase (NADPH) (n-C16:1) | H+ + NADPH + trans-3-cis-9-palmitoleoyl-[acyl-carrier protein] <=> NADP + Hexadecenoyl-ACP | cytosol | 1.3.1.10, 1.3.1.104, 1.3.1.39 | MYb71_1_2721 or MYb71_1_470 | -
3-oxoacyl-[acyl-carrier-protein] reductase (n-C18:0) | H+ + NADPH + 3-Oxooctadecanoyl-[acyl-carrier protein] <=> NADP + R-3-Hydroxyoctadecanoyl-acyl-carrierprotein- | cytosol | 1.1.1.100 | - | -
3-hydroxyacyl-[acyl-carrier-protein] dehydratase (n-C18:0) | R-3-Hydroxyoctadecanoyl-acyl-carrierprotein- => H2O + trans-octadec-2-enoyl-[acyl-carrier protein] | cytosol | 4.2.1.59 | MYb71_1_1479 or MYb71_1_2723 | -
3-oxoacyl-[acyl-carrier-protein] reductase (n-C18:1) | H+ + NADPH + 3-oxo-cis-vacc-11-enoyl-[acyl-carrier protein] <=> NADP + (R)-3-hydroxy-cis-vacc-11-enoyl-[acyl-carrier protein] | cytosol | 1.1.1.100 | - | -
3-hydroxyacyl-[acyl-carrier-protein] dehydratase (n-C18:1) | (R)-3-hydroxy-cis-vacc-11-enoyl-[acyl-carrier protein] => H2O + trans-3-cis-11-vacceoyl-[acyl-carrier protein] | cytosol | 4.2.1.59 | MYb71_1_1479 or MYb71_1_2723 | -
enoyl-[acyl-carrier-protein] reductase (NADH) (n-C18:1) | H+ + NADH + trans-3-cis-11-vacceoyl-[acyl-carrier protein] <=> NAD + Octadecenoyl-ACP | cytosol | 1.3.1.9 | MYb71_1_2721 or MYb71_1_470 | -
enoyl-[acyl-carrier-protein] reductase (NADPH) (n-C18:1) | H+ + NADPH + trans-3-cis-11-vacceoyl-[acyl-carrier protein] <=> NADP + Octadecenoyl-ACP | cytosol | 1.3.1.10, 1.3.1.104, 1.3.1.39 | MYb71_1_2721 or MYb71_1_470 | -
fatty-acyl-ACP hydrolase | H2O + Octadecanoyl-ACP => H+ + ACP + ocdca | cytosol | 3.1.2.14 | - | -

Genes: MYb71_1_1844, MYb71_3_143, MYb71_3_69, MYb71_1_1456, MYb71_1_910, MYb71_2_1327, MYb71_2_709, MYb71_1_2496, MYb71_1_1340, MYb71_1_2721, MYb71_1_309, MYb71_1_470, MYb71_1_622, MYb71_1_947, MYb71_2_1190, MYb71_2_772, MYb71_3_230, MYb71_1_1479, MYb71_1_2723, MYb71_1_1068, MYb71_1_2722, MYb71_1_509, MYb71_1_866, MYb71_2_1919, MYb71_2_63, MYb71_1_225, MYb71_1_2509, MYb71_1_398, MYb71_2_321

Subsystem: even iso-branched-chain fatty acid biosynthesis